A KEGG organism pathway
Organism: Rhizobium sp. 11515TR (Prokaryotes > Bacteria > Alphaproteobacteria > Rhizobium)
The steps and any description are KEGG's general ones. This genome's genes are matched to them by orthology.

Reactions
  L-Tyrosine <=> 3-(4-Hydroxyphenyl)pyruvate. L-Tyrosine + 2-Oxoglutarate <=> 3-(4-Hydroxyphenyl)pyruvate + L-Glutamate (R00734, EC 2.6.1.1, 2.6.1.57, 2.6.1.9). Catalysed by aspartate aminotransferase: CKA34_15440, CKA34_17080, CKA34_21090; histidinol-phosphate aminotransferase: CKA34_08000, CKA34_08805, CKA34_19335; aromatic-amino-acid transaminase: CKA34_24880.
  2-Hydroxy-5-carboxymethylmuconate semialdehyde <=> 5-Carboxymethyl-2-hydroxymuconate. 2-Hydroxy-5-carboxymethylmuconate semialdehyde + NAD+ + H2O <=> 5-Carboxymethyl-2-hydroxymuconate + NADH + H+ (R04418, EC 1.2.1.60). Catalysed by 5-carboxymethyl-2-hydroxymuconic-semialdehyde dehydrogenase: hpaE (CKA34_25695).
  5-Carboxymethyl-2-hydroxymuconate <=> 5-Carboxy-2-oxohept-3-enedioate (R04379, EC 5.3.3.10). Catalysed by 5-carboxymethyl-2-hydroxymuconate isomerase: CKA34_25700.
  3,4-Dihydroxy-L-phenylalanine => Dopamine. 3,4-Dihydroxy-L-phenylalanine <=> Dopamine + CO2 (R02080, EC 4.1.1.28). Catalysed by aromatic-L-amino-acid/L-tryptophan decarboxylase: CKA34_02930, CKA34_06430.
  L-Tyrosine => Tyramine. L-Tyrosine <=> Tyramine + CO2 (R00736, EC 4.1.1.28). Catalysed by aromatic-L-amino-acid/L-tryptophan decarboxylase: CKA34_02930, CKA34_06430.
  Tyramine => 4-Hydroxyphenylacetaldehyde. Tyramine + H2O + Oxygen <=> 4-Hydroxyphenylacetaldehyde + Ammonia + Hydrogen peroxide (R02382, EC 1.4.3.4). Catalysed by monoamine oxidase: CKA34_17870.
  3-Fumarylpyruvate => Pyruvate + Fumarate. 3-Fumarylpyruvate + H2O <=> Fumarate + Pyruvate (R01085, EC 3.7.1.20). Catalysed by fumarylpyruvate hydrolase: CKA34_13890.
  4-Hydroxyphenylacetate => 3,4-Dihydroxyphenylacetate. 4-Hydroxyphenylacetate + Oxygen + NADH + H+ <=> 3,4-Dihydroxyphenylacetate + NAD+ + H2O (R02698, EC 1.14.14.9). Catalysed by 4-hydroxyphenylacetate 3-monooxygenase: CKA34_25750.
  2-Hydroxyhepta-2,4-dienedioate => 2,4-Dihydroxyhept-2-enedioate. 2-Hydroxyhepta-2,4-dienedioate + H2O <=> 2,4-Dihydroxyhept-2-enedioate (R06897, EC 4.2.1.-). Catalysed by 2-oxo-hept-3-ene-1,7-dioate hydratase: hpaH (CKA34_25675).
  2,4-Dihydroxyhept-2-enedioate => Succinate semialdehyde. Succinate semialdehyde + Pyruvate <=> 2,4-Dihydroxyhept-2-enedioate (R01647, EC 4.1.2.52). Catalysed by 4-hydroxy-2-oxoheptanedioate aldolase: CKA34_17075, CKA34_22850, hpaI (CKA34_25670).
  Succinate semialdehyde => Succinate. Succinate semialdehyde + NAD+ + H2O <=> Succinate + NADH + H+ (R00713, EC 1.2.1.16). Catalysed by succinate-semialdehyde dehydrogenase / glutarate-semialdehyde dehydrogenase: gabD (CKA34_03405), CKA34_25685, gabD (CKA34_29210).
  Succinate semialdehyde => Succinate. Succinate semialdehyde + NADP+ + H2O <=> Succinate + NADPH + H+ (R00714, EC 1.2.1.16, 1.2.1.79). Catalysed by succinate-semialdehyde dehydrogenase / glutarate-semialdehyde dehydrogenase: gabD, CKA34_25685.
  2-Oxohept-3-enedioate => 2,4-Dihydroxyhept-2-enedioate. 2-Oxohept-3-enedioate + H2O <=> 2,4-Dihydroxyhept-2-enedioate (R04132, EC 4.2.1.-). Catalysed by 2-oxo-hept-3-ene-1,7-dioate hydratase: hpaH.
  Dopamine => 3,4-Dihydroxyphenylacetaldehyde. Dopamine + H2O + Oxygen <=> 3,4-Dihydroxyphenylacetaldehyde + Ammonia + Hydrogen peroxide (R04300, EC 1.4.3.4). Catalysed by monoamine oxidase: CKA34_17870.
  3-Methoxytyramine => 3-Methoxy-4-hydroxyphenylacetaldehyde. 3-Methoxytyramine + H2O + Oxygen <=> 3-Methoxy-4-hydroxyphenylacetaldehyde + Hydrogen peroxide + Ammonia (R04890, EC 1.4.3.4). Catalysed by monoamine oxidase: CKA34_17870.
  L-Noradrenaline => 3,4-Dihydroxymandelaldehyde. L-Noradrenaline + H2O + Oxygen <=> 3,4-Dihydroxymandelaldehyde + Ammonia + Hydrogen peroxide (R02532, EC 1.4.3.4). Catalysed by monoamine oxidase: CKA34_17870.
  L-Normetanephrine => 3-Methoxy-4-hydroxyphenylglycolaldehyde. L-Normetanephrine + H2O + Oxygen <=> 3-Methoxy-4-hydroxyphenylglycolaldehyde + Ammonia + Hydrogen peroxide (R04893, EC 1.4.3.4). Catalysed by monoamine oxidase: CKA34_17870.
  L-Adrenaline => 3,4-Dihydroxymandelaldehyde. L-Adrenaline + H2O + Oxygen <=> 3,4-Dihydroxymandelaldehyde + Methylamine + Hydrogen peroxide (R02919, EC 1.4.3.4). Catalysed by monoamine oxidase: CKA34_17870.
  L-Metanephrine => 3-Methoxy-4-hydroxyphenylglycolaldehyde. L-Metanephrine + H2O + Oxygen <=> 3-Methoxy-4-hydroxyphenylglycolaldehyde + Hydrogen peroxide + Methylamine (R04894, EC 1.4.3.4). Catalysed by monoamine oxidase: CKA34_17870.
  3-Hydroxyphenylacetate => 3,4-Dihydroxyphenylacetate. 3-Hydroxyphenylacetate + Oxygen + NADH + H+ <=> 3,4-Dihydroxyphenylacetate + NAD+ + H2O (R03299, EC 1.14.14.9). Catalysed by 4-hydroxyphenylacetate 3-monooxygenase: CKA34_25750.
  3,4-Dihydroxyphenylethyleneglycol <=> 3,4-Dihydroxymandelaldehyde. 3,4-Dihydroxyphenylethyleneglycol + NAD+ <=> 3,4-Dihydroxymandelaldehyde + NADH + H+ (R04880, EC 1.1.1.1). Catalysed by alcohol dehydrogenase: CKA34_08280; S-(hydroxymethyl)glutathione dehydrogenase / alcohol dehydrogenase: CKA34_12945, CKA34_20105; alcohol dehydrogenase, propanol-preferring: CKA34_21375, CKA34_27475.

Compounds on the reference map, across all species
Pyruvate; Succinate; L-Tyrosine; Fumarate; Phenol; Acetoacetate; Succinate semialdehyde; 3,4-Dihydroxy-L-phenylalanine; Tyramine; Hydroquinone; Homogentisate; L-Noradrenaline; 2,5-Dihydroxybenzoate; 4-Hydroxyphenylacetate; L-Adrenaline; 4-Coumarate; Dopaquinone; 4-Maleylacetoacetate; 3,5-Diiodo-L-tyrosine; 4-Fumarylacetoacetate; 3,4-Dihydroxyphenylacetate; 3-(4-Hydroxyphenyl)pyruvate; Maleic acid; L-Dopachrome; Thyroxine; Rosmarinate; Maleylpyruvate; N-Methyltyramine; Triiodothyronine; 3-Fumarylpyruvate; 3-Iodo-L-tyrosine; 2-Oxohept-3-enedioate; 4-Chlorophenylacetate; Dopamine; 4-Hydroxyphenylacetaldehyde; (R)-3-(4-Hydroxyphenyl)lactate; 3,4-Dihydroxyphenylacetaldehyde; 3-(3,4-Dihydroxyphenyl)pyruvate; 5-Carboxy-2-oxohept-3-enedioate; 5,6-Dihydroxyindole-2-carboxylate; 5-Carboxymethyl-2-hydroxymuconate; 3-Amino-3-(4-hydroxyphenyl)propanoate; 2-Hydroxy-5-carboxymethylmuconate semialdehyde; 4-(L-Alanin-3-yl)-2-hydroxy-cis,cis-muconate 6-semialdehyde; 5-(L-Alanin-3-yl)-2-hydroxy-cis,cis-muconate 6-semialdehyde; 4-Hydroxyphenylacetyl-CoA; 2-Hydroxy-3-(4-hydroxyphenyl)propenoate; 3,4-Dihydroxyphenylethyleneglycol; 3,4-Dihydroxymandelaldehyde; 5,6-Dihydroxyindole; Indole-5,6-quinone; 3,4-Dihydroxymandelate; 3-Methoxy-4-hydroxyphenylacetaldehyde; Homovanillate; 3-Methoxy-4-hydroxyphenylglycolaldehyde; 3-Methoxy-4-hydroxymandelate; Gentisate aldehyde; 3-Methoxytyramine; L-Metanephrine; L-Normetanephrine; 3-Hydroxyphenylacetate; 3-Methoxy-4-hydroxyphenylethyleneglycol; 4-Hydroxyphenylacetylglutamic acid; p-Hydroxyphenylacetylglycine; 2-Hydroxyhepta-2,4-dienedioate; 2-Carboxy-2,3-dihydro-5,6-dihydroxyindole; 4-Hydroxyphenylethanol; Salidroside; Stizolobate; Stizolobinate; Hordenine; 2,4-Dihydroxyhept-2-enedioate; 3,4-Dihydroxyphenylpropanoate; Cysteinyldopa; Phaeomelanin; Eumelanin; 5,6-Indolequinone-2-carboxylic acid; (R)-3-(3,4-Dihydroxyphenyl)lactate

Name of this pathway: Tyrosine metabolism - Rhizobium sp. 11515TR
KEGG pathway rhr00350
Class: Metabolism > Amino acid metabolism

Related pathways
  Citrate cycle (TCA cycle); Phenylalanine metabolism; Phenylalanine, tyrosine and tryptophan biosynthesis; Pyruvate metabolism; Dioxin degradation; Butanoate metabolism
